Murein Recycling in Lactobacillus pobuzihii E100301 KCTC 13174
Subsystem of EMBL GEMs Lactobacillus pobuzihii E100301 KCTC 13174, a genome-scale metabolic model of Lactobacillus pobuzihii E100301 KCTC 13174. It holds 16 reactions and 4 genes.
The model file names no subsystems; reactions are grouped by the subsystem or pathway that their identifiers have in BiGG, VMH, KEGG or MetaCyc, so a group may be only a fragment of its pathway.

reaction | equation | compartment | EC | gene rule | PMID
ALAALAD: D-alanine-D-alanine dipeptidase | D-Alanyl-D-alanine + H2O -> 2 D-Alanine | cytosol | 3.4.13.22 | WP_017867467.1 | -
MLTGY1pp: Murein lytic transglycosylase (murein4p4p) (periplasm) | Two linked disacharide tetrapeptide murein units (uncrosslinked, middle of chain) -> 2 N-Acetyl-D-glucosamine(anhydrous)N-Acetylmuramyl-tetrapeptide | periplasm | - | - | -
AGM4Pt2pp: GlcNAc-anhMurNAc tetrapeptide transport in via proton symport (periplasm) | N-Acetyl-D-glucosamine(anhydrous)N-Acetylmuramyl-tetrapeptide [periplasm] + H+ [periplasm] -> N-Acetyl-D-glucosamine(anhydrous)N-Acetylmuramyl-tetrapeptide [cytosol] + H+ [cytosol] | several | - | - | -
AGM4PA: N-Acetyl-D-glucosamine(anhydrous)N-Acetylmuramyl-tetrapeptide amidase | N-Acetyl-D-glucosamine(anhydrous)N-Acetylmuramyl-tetrapeptide + H2O -> L-alanine-D-glutamate-meso-2,6-diaminoheptanedioate-D-alanine + N-Acetyl-D-glucosamine(anhydrous)N-Acetylmuramic acid | cytosol | - | WP_017868157.1 | -
4PCP: Tetrapeptide L,D-carboxypeptidase | L-alanine-D-glutamate-meso-2,6-diaminoheptanedioate-D-alanine + H2O -> L-alanine-D-glutamate-meso-2,6-diaminoheptanedioate + D-Alanine | cytosol | - | WP_017867817.1 | -
UM3PL: UDP-N-acetylmuramate:L-alanyl-gamma-D-glutamyl-meso-diaminopimelate ligase | L-alanine-D-glutamate-meso-2,6-diaminoheptanedioate + ATP + UDP-N-acetylmuramate -> ADP + H+ + Phosphate + UDP-N-acetylmuramoyl-L-alanyl-D-gamma-glutamyl-meso-2,6-diaminopimelate | cytosol | - | - | -
AGMH: N-Acetyl-D-glucosamine(anhydrous)N-Acetylmuramyl beta -1,4-N-acetylglucosaminidase | N-Acetyl-D-glucosamine(anhydrous)N-Acetylmuramic acid + H2O -> N-Acetyl-D-glucosamine + 1,6-anhydrous-N-Acetylmuramate | cytosol | - | WP_017867119.1 | -
ACGAMK: N-acetylglucosamine kinase | N-Acetyl-D-glucosamine + ATP -> N-Acetyl-D-glucosamine 6-phosphate + ADP + H+ | cytosol | 2.7.1.59 | - | -
ANHMK: 1,6-anhydrous-N-Acetylmuramate kinase | 1,6-anhydrous-N-Acetylmuramate + ATP + H2O -> N-acetylmuramate 6-phosphate + ADP + H+ | cytosol | - | - | -
AGM4PCP: N-Acetyl-D-glucosamine(anhydrous)N-Acetylmuramyl-tetrapeptide L,D-carboxypeptidase | N-Acetyl-D-glucosamine(anhydrous)N-Acetylmuramyl-tetrapeptide + H2O -> D-Alanine + N-Acetyl-D-glucosamine(anhydrous)N-Acetylmuramyl-tripeptide | cytosol | - | WP_017867817.1 | -
AGM3PA: N-Acetyl-D-glucosamine(anhydrous)N-Acetylmuramyl-tripeptide amidase | N-Acetyl-D-glucosamine(anhydrous)N-Acetylmuramyl-tripeptide + H2O -> L-alanine-D-glutamate-meso-2,6-diaminoheptanedioate + N-Acetyl-D-glucosamine(anhydrous)N-Acetylmuramic acid | cytosol | - | WP_017868157.1 | -
AGM3PH: N-Acetyl-D-glucosamine(anhydrous)N-Acetylmuramyl-tripeptide beta -1,4-N-acetylglucosaminidase | N-Acetyl-D-glucosamine(anhydrous)N-Acetylmuramyl-tripeptide + H2O -> N-Acetyl-D-glucosamine + 1,6-anhydrous-N-Acetylmuramyl-tripeptide | cytosol | - | WP_017867119.1 | -
AM3PA: Anhydrous-N-Acetylmuramyl-tripeptide amidase | 1,6-anhydrous-N-Acetylmuramyl-tripeptide + H2O -> L-alanine-D-glutamate-meso-2,6-diaminoheptanedioate + 1,6-anhydrous-N-Acetylmuramate | cytosol | - | WP_017868157.1 | -
AGM4PH: N-Acetyl-D-glucosamine(anhydrous)N-Acetylmuramyl-tetrapeptide beta -1,4-N-acetylglucosaminidase | N-Acetyl-D-glucosamine(anhydrous)N-Acetylmuramyl-tetrapeptide + H2O -> N-Acetyl-D-glucosamine + 1,6-anhydrous-N-Acetylmuramyl-tetrapeptide | cytosol | - | WP_017867119.1 | -
AM4PA: Anhydrous-N-Acetylmuramyl-tetrapeptide amidase | 1,6-anhydrous-N-Acetylmuramyl-tetrapeptide + H2O -> L-alanine-D-glutamate-meso-2,6-diaminoheptanedioate-D-alanine + 1,6-anhydrous-N-Acetylmuramate | cytosol | - | WP_017868157.1 | -
AM4PCP: Anhydrous-N-Acetylmuramyl-tetrapeptide L,D-carboxypeptidase | 1,6-anhydrous-N-Acetylmuramyl-tetrapeptide + H2O -> D-Alanine + 1,6-anhydrous-N-Acetylmuramyl-tripeptide | cytosol | - | WP_017867817.1 | -